Pyruvate metabolism in Cupriavidus necator (strain ATCC 17699 / H16 / DSM 428 / Stanier 337)
Subsystem of Path2Models BMID000000141247, a genome-scale metabolic model of Cupriavidus necator (strain ATCC 17699 / H16 / DSM 428 / Stanier 337). It holds 47 reactions and 163 genes.
The model assigns no subsystems; reactions are grouped by the KEGG pathway of their KEGG reaction, so a group may be only a fragment of its pathway. Arrows are two-way because the pipeline did not curate directions.

- CoA + acetoacetyl-CoA(4-) ⇌ 2 acetyl-CoA(4-) in the intracellular. Acetyl-CoA:acetyl-CoA C-acetyltransferase (EC 2.3.1.16, 2.3.1.9), encoded by H16_A0170 or H16_A0867 or H16_A0868 or H16_A0872 or H16_A1297 or H16_A1438 or H16_A1445 or H16_A1528 or H16_A1713 or H16_A1720 or H16_A1887 or H16_A2148 or H16_B0380 or H16_B0381 or H16_B0406 or H16_B0662 or H16_B0668 or H16_B0759 or H16_B1369 or H16_B1771.
- dihydrolipoylprotein + acetyl-CoA(4-) ⇌ CoA + [Dihydrolipoyllysine-residue acetyltransferase] S-acetyldihydrolipoyllysine in the intracellular. acetyl-CoA:enzyme N6-(dihydrolipoyl)lysine S-acetyltransferase (EC 2.3.1.12), encoded by H16_A1375 or H16_B0146 or H16_B2235 or H16_A1374 or H16_A1377 or H16_A1753 or H16_A2323 or H16_B0144 or H16_B0145 or H16_B1098 or H16_B1300 or H16_B2233 or H16_B2234.
- H(+) + [Dihydrolipoyllysine-residue acetyltransferase] S-acetyldihydrolipoyllysine + Thiamine diphosphate ⇌ 2-Hydroxyethyl-ThPP + Enzyme N6-(lipoyl)lysine in the intracellular. R03270 (EC 1.2.4.1), encoded by H16_A1374 or H16_A1753 or H16_B0144 or H16_B0145 or H16_B1300 or H16_B2233 or H16_B2234 or H16_A1375 or H16_A1377 or H16_A2323 or H16_B0146 or H16_B1098 or H16_B2235.
- H(+) + H(+) + pyruvate + Thiamine diphosphate ⇌ CO(2) + 2-Hydroxyethyl-ThPP in the intracellular. pyruvate:thiamin diphosphate acetaldehydetransferase (decarboxylating) (EC 1.2.4.1, 2.2.1.6, 4.1.1.1), encoded by H16_A1374 or H16_A1753 or H16_B0144 or H16_B0145 or H16_B1300 or H16_B2233 or H16_B2234 or H16_A1035 or H16_A1036 or H16_A2231 or H16_B0313 or H16_B0589 or H16_B0735 or H16_B2452 or H16_A1375 or H16_A1377 or H16_A2323 or H16_B0146 or H16_B1098 or H16_B2235 or MetaCyc_GJUJ_3856_MONOMER or MetaCyc_GJUJ_5005_MONOMER or MetaCyc_GJUJ_5934_MONOMER or MetaCyc_GJUJ_1371_MONOMER or MetaCyc_GJUJ_1738_MONOMER.
- H(+) + oxaloacetate + GTP ⇌ CO(2) + GDP(2-) + phosphoenolpyruvate in the intracellular. GTP:oxaloacetate carboxy-lyase (adding GTP;phosphoenolpyruvate-forming) (EC 4.1.1.32), encoded by H16_A3711 or H16_A2921 or MetaCyc_GJUJ_3675_MONOMER.
- H(+) + CO(2) + phosphoenolpyruvate + IDP ⇌ ITP(3-) + oxaloacetate in the intracellular. ITP:oxaloacetate carboxy-lyase (adding ITP; phosphoenolpyruvate-forming) (EC 4.1.1.32, 4.1.1.49), encoded by H16_A3711 or H16_A2921.
- H(+) + NADH(2-) + oxaloacetate ⇌ NAD(+) + (S)-malate in the intracellular. (S)-malate:NAD+ oxidoreductase (EC 1.1.1.299, 1.1.1.37, 1.1.1.38), encoded by H16_A2634 or MetaCyc_GJUJ_4044_MONOMER or MetaCyc_GJUJ_2601_MONOMER.
- H2O + fumarate(2-) ⇌ (S)-malate in the intracellular. (S)-malate hydro-lyase (fumarate-forming) (EC 4.2.1.2), encoded by H16_A2528 or H16_B0103 or MetaCyc_GJUJ_3814_MONOMER or MetaCyc_GJUJ_2495_MONOMER.
- CO(2) + pyruvate + NADPH ⇌ NADP(+) + (S)-malate in the intracellular. (S)-Malate:NADP+ oxidoreductase(oxaloacetate-decarboxylating) (EC 1.1.1.38, 1.1.1.39, 1.1.1.40, 4.1.1.3), encoded by H16_A1002 or H16_A3153 or MetaCyc_GJUJ_3117_MONOMER.
- H2O + acetyl-CoA(4-) + glyoxylate ⇌ H(+) + CoA + (S)-malate in the intracellular. acetyl-CoA:glyoxylate C-acetyltransferase (thioester-hydrolysing, carboxymethyl-forming) (EC 2.3.3.9, 4.1.3.2), encoded by H16_A2217 or MetaCyc_GJUJ_2185_MONOMER.
- NAD(+) + (S)-malate ⇌ NADH(2-) + CO(2) + pyruvate in the intracellular. (S)-malate:NAD+ oxidoreductase (decarboxylating) (EC 1.1.1.38, 1.1.1.39, 1.1.1.40, 4.1.1.3), encoded by H16_A1002 or H16_A3153 or MetaCyc_GJUJ_3117_MONOMER or MetaCyc_GJUJ_999_MONOMER.
- H(+) + oxaloacetate + phosphate ⇌ CO(2) + H2O + phosphoenolpyruvate in the intracellular. phosphate:oxaloacetate carboxy-lyase (adding phosphate;phosphoenolpyruvate-forming) (EC 4.1.1.31), encoded by H16_A2921 or H16_A3711.
- H(+) + CO(2) + reduced ferredoxin + acetyl-CoA(4-) ⇌ CoA + oxidized ferredoxin + pyruvate in the intracellular. pyruvate:ferredoxin 2-oxidoreductase (CoA-acetylating) (EC 1.2.7.-, 1.2.7.1), encoded by H16_A1374 or H16_A1375 or H16_A1377 or H16_A1753 or H16_A2323 or H16_B0144 or H16_B0145 or H16_B0146 or H16_B1098 or H16_B1300 or H16_B2233 or H16_B2234 or H16_B2235.
- H(+) + NADH(2-) + pyruvate ⇌ (S)-lactate + NAD(+) in the intracellular. (S)-Lactate:NAD+ oxidoreductase (EC 1.1.1.27), encoded by H16_A0666 or H16_B0460 or H16_B1817 or MetaCyc_GJUJ_665_MONOMER.
- 2 H(+) + pyruvate + 2 ferrocytochrome c ⇌ (S)-lactate + 2 ferricytochrome c in the intracellular. (S)-Lactate:ferricytochrome-c 2-oxidoreductase (EC 1.1.2.3), encoded by H16_B0460 or H16_B1817 or H16_A0666.
- 2 H(+) + pyruvate + 2 ferrocytochrome c ⇌ 2 ferricytochrome c + (R)-lactate in the intracellular. (R)-Lactate:ferricytochrome-c 2-oxidoreductase (EC 1.1.2.4), encoded by H16_A3091.
- H(+) + NADH(2-) + pyruvate ⇌ (R)-lactate + NAD(+) in the intracellular. (R)-Lactate:NAD+ oxidoreductase (EC 1.1.1.28), encoded by H16_A1681 or H16_A1682 or MetaCyc_GJUJ_1678_MONOMER or MetaCyc_GJUJ_1679_MONOMER.
- H(+) + (R)-lactate + glutathione ⇌ (R)-S-lactoylglutathionate(1-) + H2O in the intracellular. (R)-S-Lactoylglutathione hydrolase (EC 3.1.2.6), encoded by H16_A1980 or H16_A2209 or H16_A2464 or H16_A3582 or H16_A3623 or MetaCyc_GJUJ_190_MONOMER or MetaCyc_GJUJ_1949_MONOMER or MetaCyc_GJUJ_2177_MONOMER or MetaCyc_GJUJ_2431_MONOMER or MetaCyc_GJUJ_3546_MONOMER.
- methylglyoxal + glutathione ⇌ (R)-S-lactoylglutathionate(1-) in the intracellular. (R)-S-Lactoylglutathione methylglyoxal-lyase (isomerizing) (EC 4.4.1.5), encoded by H16_A0274 or H16_A0517 or H16_A2179 or MetaCyc_GJUJ_4132_MONOMER or MetaCyc_GJUJ_4849_MONOMER or MetaCyc_GJUJ_5955_MONOMER or MetaCyc_GJUJ_274_MONOMER or MetaCyc_GJUJ_517_MONOMER or MetaCyc_GJUJ_2147_MONOMER.
- H2O + NAD(+) + (R)-lactaldehyde ⇌ 2 H(+) + NADH(2-) + (R)-lactate in the intracellular. (R)-Lactaldehyde:NAD+ 2-oxidoreductase (EC 1.2.1.21, 1.2.1.23), no gene assigned.
- H2O + acetaldehyde + NAD(+) ⇌ 2 H(+) + NADH(2-) + acetate in the intracellular. Acetaldehyde:NAD+ oxidoreductase (EC 1.17.1.4, 1.2.1.18, 1.2.1.19, 1.2.1.21, 1.2.1.22, 1.2.1.24, 1.2.1.28, 1.2.1.3, 1.2.1.31, 1.2.1.32, 1.2.1.36, 1.2.1.39, 1.2.1.41, 1.2.1.46, 1.2.1.47, 1.2.1.48, 1.2.1.5, 1.2.1.69, 1.2.1.8, 1.5.1.12), encoded by H16_A0232 or H16_A0745 or H16_A1495 or H16_A3345 or H16_B0421 or H16_B0737 or H16_B0833 or H16_B1534 or H16_B1735 or H16_B1751 or H16_B1835 or H16_B1879 or H16_B1960 or H16_B2444.
- acetyl phosphate(2-) + ADP ⇌ acetate + ATP in the intracellular. ATP:acetate phosphotransferase (EC 2.7.2.1, 2.7.2.15), encoded by H16_A0670 or H16_B1630 or MetaCyc_GJUJ_5333_MONOMER or MetaCyc_GJUJ_669_MONOMER.
- H2O + acetyl-CoA(4-) ⇌ H(+) + CoA + acetate in the intracellular. Acetyl-CoA hydrolase (EC 3.1.2.1), encoded by H16_A1358 or H16_B1368 or MetaCyc_GJUJ_5073_MONOMER or MetaCyc_GJUJ_1355_MONOMER.
- acetate + propionyl-CoA(4-) ⇌ acetyl-CoA(4-) + propionate in the intracellular. Acetyl-CoA:propanoate CoA-transferase (EC 2.8.3.1), encoded by H16_A2718.
- H2O + acetyl-CoA(4-) + 3-methyl-2-oxobutanoate ⇌ H(+) + CoA + (2S)-2-isopropylmalate(2-) in the intracellular. acetyl-CoA:3-methyl-2-oxobutanoate C-acetyltransferase (thioester-hydrolysing, carboxymethyl-forming) (EC 2.3.3.13, 4.1.3.12), encoded by H16_A1041 or H16_B0081 or MetaCyc_GJUJ_3792_MONOMER or MetaCyc_GJUJ_1038_MONOMER.
- H(+) + NADH(2-) + acetyl-CoA(4-) ⇌ CoA + acetaldehyde + NAD(+) in the intracellular. acetaldehyde:NAD+ oxidoreductase (CoA-acetylating) (EC 1.2.1.10), encoded by H16_A1806 or H16_B0551 or H16_B0596 or MetaCyc_GJUJ_5535_MONOMER or MetaCyc_GJUJ_5617_MONOMER or MetaCyc_GJUJ_3309_MONOMER or MetaCyc_GJUJ_4258_MONOMER or MetaCyc_GJUJ_4303_MONOMER or MetaCyc_GJUJ_1779_MONOMER or MetaCyc_GJUJ_2712_MONOMER.
- H2O + NADP(+) + acetaldehyde ⇌ 2 H(+) + acetate + NADPH in the intracellular. Acetaldehyde:NADP+ oxidoreductase (EC 1.2.1.3, 1.2.1.4, 1.2.1.5), encoded by H16_A0232 or H16_A0745 or H16_A1495 or H16_A3345 or H16_B0421 or H16_B0737 or H16_B0833 or H16_B1534 or H16_B1735 or H16_B1751 or H16_B1835 or H16_B1879 or H16_B1960 or H16_B2444.
- H(+) + acetate + ATP ⇌ diphosphate(3-) + acetyl AMP in the intracellular. ATP:acetate adenylyltransferase (EC 6.2.1.1), encoded by H16_A1197 or H16_A1616 or H16_A2525 or H16_B0386 or H16_B0834 or H16_B1102.
- H(+) + AMP + acetyl-CoA(4-) ⇌ CoA + acetyl AMP in the intracellular. acetyl adenylate:CoA acetyltransferase (EC 6.2.1.1), encoded by H16_A1197 or H16_A1616 or H16_A2525 or H16_B0386 or H16_B0834 or H16_B1102.
- acetyl phosphate(2-) + phosphate ⇌ diphosphate(3-) + acetate in the intracellular. diphosphate:acetate phosphotransferase (EC 2.7.2.12), encoded by H16_A0670 or H16_B1630.
- H2O + acetyl phosphate(2-) ⇌ H(+) + acetate + phosphate in the intracellular. Acetyl phosphate phosphohydrolase (EC 3.6.1.7), encoded by H16_A3325.
- CoA + acetate + ATP ⇌ acetyl-CoA(4-) + ADP + phosphate in the intracellular. Acetate:CoA ligase (ADP-forming) (EC 6.2.1.13), encoded by H16_A1197 or H16_A1616 or H16_A2525 or H16_B0386 or H16_B0834 or H16_B1102.
- CoA + acetyl phosphate(2-) ⇌ acetyl-CoA(4-) + phosphate in the intracellular. acetyl-CoA:phosphate acetyltransferase (EC 2.3.1.8), encoded by H16_B1631 or H16_B1871 or MetaCyc_GJUJ_5334_MONOMER or MetaCyc_GJUJ_5571_MONOMER.
- H(+) + malonyl-CoA(5-) + ADP + phosphate ⇌ acetyl-CoA(4-) + ATP + bicarbonate in the intracellular. Acetyl-CoA:carbon-dioxide ligase (ADP-forming) (EC 6.4.1.2), encoded by H16_A1223 or H16_A2611 or H16_A3171 or H16_A3172 or H16_B1757.
- pyruvate + ATP + bicarbonate ⇌ H(+) + oxaloacetate + ADP + phosphate in the intracellular. Pyruvate:carbon-dioxide ligase (ADP-forming) (EC 6.4.1.1), encoded by H16_A1251 or MetaCyc_GJUJ_1248_MONOMER or MetaCyc_GJUJ_2110_MONOMER.
- pyruvate + (S)-malate ⇌ (S)-lactate + oxaloacetate in the intracellular. (S)-Lactate:oxaloacetate oxidoreductase (EC 1.1.99.7), encoded by H16_A0666 or H16_B0460 or H16_B1817.
- H2O + (S)-lactaldehyde + NAD(+) ⇌ 2 H(+) + NADH(2-) + (S)-lactate in the intracellular. (S)-lactaldehyde:NAD+ oxidoreductase (EC 1.2.1.-, 1.2.1.21, 1.2.1.22), encoded by MetaCyc_GJUJ_1888_MONOMER.
- H(+) + NADH(2-) + Enzyme N6-(lipoyl)lysine ⇌ dihydrolipoylprotein + NAD(+) in the intracellular. enzyme N6-(dihydrolipoyl)lysine:NAD+ oxidoreductase (EC 1.8.1.4), encoded by H16_A1377 or H16_A2323 or H16_B1098 or H16_A2324 or H16_A2325 or H16_A1374 or H16_A1375 or H16_A1753 or H16_B0144 or H16_B0145 or H16_B0146 or H16_B1300 or H16_B2233 or H16_B2234 or H16_B2235.
- H(+) + NADH(2-) + methylglyoxal ⇌ NAD(+) + (R)-lactaldehyde in the intracellular. (R)-Lactaldehyde:NAD+ oxidoreductase (EC 1.1.1.21, 1.1.1.78, 1.1.1.79), encoded by H16_A0185 or H16_B0466.
- CO(2) + ADP + phosphoenolpyruvate ⇌ ATP + oxaloacetate in the intracellular. ATP:oxaloacetate carboxy-lyase (transphosphorylating;phosphoenolpyruvate-forming) (EC 4.1.1.49), encoded by H16_A2921 or H16_A3711.
- H(+) + oxaloacetate ⇌ CO(2) + pyruvate in the intracellular. oxaloacetate carboxy-lyase (pyruvate-forming) (EC 1.1.1.38, 1.1.1.40, 4.1.1.-, 4.1.1.3), encoded by H16_A1251.
- pyruvate + ATP ⇌ H(+) + ADP + phosphoenolpyruvate in the intracellular. ATP:pyruvate 2-O-phosphotransferase (EC 2.7.1.40), encoded by H16_A0567 or H16_A3602 or H16_B0961 or H16_A2368 or H16_A2038 or MetaCyc_GJUJ_4667_MONOMER or MetaCyc_GJUJ_567_MONOMER or MetaCyc_GJUJ_3566_MONOMER.
- H2O + pyruvate + ATP ⇌ 2 H(+) + AMP + phosphoenolpyruvate + phosphate in the intracellular. ATP:pyruvate,water phosphotransferase (EC 2.7.9.2), encoded by H16_A2038 or H16_A0567 or H16_A3602 or H16_B0961 or MetaCyc_GJUJ_2006_MONOMER.
- pyruvate + ribonucleoside triphosphate ⇌ ribonucleoside diphosphate + phosphoenolpyruvate in the intracellular. NTP:pyruvate O2-phosphotransferase (EC 2.7.1.40), encoded by H16_A0567 or H16_A3602 or H16_B0961 or H16_A2038.
- CoA + pyruvate ⇌ acetyl-CoA(4-) + formate in the intracellular. Acetyl-CoA:formate C-acetyltransferase (EC 1.97.1.4, 2.3.1.54), encoded by H16_A1374 or H16_A1375 or H16_A1377 or H16_A1753 or H16_A2323 or H16_B0144 or H16_B0145 or H16_B0146 or H16_B1098 or H16_B1300 or H16_B2233 or H16_B2234 or H16_B2235.
- H(+) + oxaloacetate + NADPH ⇌ NADP(+) + (S)-malate in the intracellular. (S)-malate:NADP+ oxidoreductase (EC 1.1.1.299, 1.1.1.82), encoded by H16_A2634.
- succinate(2-) + Ubiquinone ⇌ Ubiquinol + fumarate(2-) in the intracellular. Succinate:ubiquinone oxidoreductase (EC 1.3.5.1), encoded by H16_A2629 or H16_A2630 or H16_A2631 or H16_A2632.

Genes: H16_A0232, H16_A0745, H16_A1495, H16_A3345, H16_B0421, H16_B0737, H16_B0833, H16_B1534, H16_B1735, H16_B1751, H16_B1835, H16_B1879, H16_B1960, H16_B2444, H16_A1374, H16_A1753, H16_B0144, H16_B0145, H16_B1300, H16_B2233, H16_B2234, H16_A1035, H16_A1036, H16_A2231, H16_B0313, H16_B0589, H16_B0735, H16_B2452, H16_A1375, H16_A1377, H16_A2323, H16_B0146, H16_B1098, H16_B2235, MetaCyc_GJUJ_3856_MONOMER, MetaCyc_GJUJ_5005_MONOMER, MetaCyc_GJUJ_5934_MONOMER, MetaCyc_GJUJ_1371_MONOMER, MetaCyc_GJUJ_1738_MONOMER, H16_A0666, H16_B0460, H16_B1817, MetaCyc_GJUJ_665_MONOMER, H16_A0567, H16_A3602, H16_B0961, H16_A2368, H16_A2038, MetaCyc_GJUJ_4667_MONOMER, MetaCyc_GJUJ_567_MONOMER, MetaCyc_GJUJ_3566_MONOMER, H16_A2324, H16_A2325, H16_A3711, H16_A2921, MetaCyc_GJUJ_3675_MONOMER, H16_A2528, H16_B0103, MetaCyc_GJUJ_3814_MONOMER, MetaCyc_GJUJ_2495_MONOMER, H16_A2634, MetaCyc_GJUJ_4044_MONOMER, MetaCyc_GJUJ_2601_MONOMER, H16_A1251, MetaCyc_GJUJ_1248_MONOMER, MetaCyc_GJUJ_2110_MONOMER, H16_A0170, H16_A0867, H16_A0868, H16_A0872, H16_A1297, H16_A1438, H16_A1445, H16_A1528, H16_A1713, H16_A1720, H16_A1887, H16_A2148, H16_B0380, H16_B0381, H16_B0406, H16_B0662, H16_B0668, H16_B0759, H16_B1369, H16_B1771, H16_A1041, H16_B0081, MetaCyc_GJUJ_3792_MONOMER, MetaCyc_GJUJ_1038_MONOMER, H16_A1806, H16_B0551, H16_B0596, MetaCyc_GJUJ_5535_MONOMER, MetaCyc_GJUJ_5617_MONOMER, MetaCyc_GJUJ_3309_MONOMER, MetaCyc_GJUJ_4258_MONOMER, MetaCyc_GJUJ_4303_MONOMER, MetaCyc_GJUJ_1779_MONOMER, MetaCyc_GJUJ_2712_MONOMER, H16_B1631, H16_B1871, MetaCyc_GJUJ_5334_MONOMER, MetaCyc_GJUJ_5571_MONOMER, H16_A0670, H16_B1630, MetaCyc_GJUJ_5333_MONOMER, MetaCyc_GJUJ_669_MONOMER, MetaCyc_GJUJ_2006_MONOMER, H16_A0274, H16_A0517, H16_A2179, MetaCyc_GJUJ_4132_MONOMER, MetaCyc_GJUJ_4849_MONOMER, MetaCyc_GJUJ_5955_MONOMER, MetaCyc_GJUJ_274_MONOMER, MetaCyc_GJUJ_517_MONOMER, MetaCyc_GJUJ_2147_MONOMER, H16_A1681, H16_A1682, MetaCyc_GJUJ_1678_MONOMER, MetaCyc_GJUJ_1679_MONOMER, H16_A3091, H16_A1980, H16_A2209, H16_A2464, H16_A3582, H16_A3623, MetaCyc_GJUJ_190_MONOMER, MetaCyc_GJUJ_1949_MONOMER, MetaCyc_GJUJ_2177_MONOMER, MetaCyc_GJUJ_2431_MONOMER, MetaCyc_GJUJ_3546_MONOMER, H16_A1002, H16_A3153, MetaCyc_GJUJ_3117_MONOMER, H16_A2217, MetaCyc_GJUJ_2185_MONOMER, H16_A1197, H16_A1616, H16_A2525, H16_B0386, H16_B0834, H16_B1102, H16_A1358, H16_B1368, MetaCyc_GJUJ_5073_MONOMER, MetaCyc_GJUJ_1355_MONOMER, H16_A2718, H16_A1223, H16_A2611, H16_A3171, H16_A3172, H16_B1757, H16_A0185, H16_B0466, H16_A3325, MetaCyc_GJUJ_999_MONOMER, H16_A2629, H16_A2630, H16_A2631, H16_A2632, MetaCyc_GJUJ_1888_MONOMER